Fructose and mannose metabolism in Streptococcus sanguinis SK1058
Subsystem of AGORA2 Streptococcus sanguinis SK1058, a genome-scale metabolic model of Streptococcus sanguinis SK1058, version 2.01. It holds 13 reactions and 20 genes.

reaction | equation | compartment | EC | gene rule | PMID
ETLPT: ATP:erythritol 4-phosphotransferase | ATP + Erythritol ⇌ ADP + D-Erythritol 4-phosphate | cytosol | - | HMPREF9395_RS08420 or WP_004190493.1 | -
FBP26: Fructose-2, 6-Bisphosphate 2-Phosphatase | beta-D-fructofuranose 2,6-bisphosphate(4-) + H2O → D-Fructose 6-phosphate + phosphate | cytosol | 3.1.3.46 | HMPREF9395_RS05725 | -
MAN6PI: Mannose-6-Phosphate Isomerase | D-Mannose 6-phosphate ⇌ D-Fructose 6-phosphate | cytosol | 5.3.1.8 | WP_004191798.1 or HMPREF9395_RS03620 | -
SBTPD: sorbitol-6-phosphate dehydrogenase | NAD+ + D-Sorbitol 6-phosphate ⇌ D-Fructose 6-phosphate + H+ + NADH | cytosol | 1.1.1.140 | (HMPREF9395_RS00805 or WP_002902100.1) or (WP_002902100.1 or HMPREF9395_RS00805) | -
FK: Fucokinase | ATP + L-fucose → ADP + L-Fucose 1-phosphate + H+ | cytosol | 2.7.1.52 | HMPREF9395_RS05040 or WP_004191398.1 | -
HEX4: Hexokinase (D-Mannose:ATP) | ATP + D-Mannose → ADP + H+ + D-Mannose 6-phosphate | cytosol | 2.7.1.1, 2.7.1.7 | - | -
MANA4: Alpha-galactosidase (EC 3.2.1.22) | H2O + mannotriose (beta-1,4) ⇌ D-Galactose + Melibiose | cytosol | 3.2.1.22 | WP_002901418.1 or HMPREF9395_RS10610 | -
SCALDOR: salicylaldehyde:NAD+ oxidoreductase | H2O + NAD+ + Salicylaldehyde ⇌ 2 H+ + NADH + Salicylic acid, o-Hydroxybenzoic acid | cytosol | - | DQM63_RS05785 [WP_002902935.1] or HMPREF9395_RS05520 | -
XYLI2: xylose isomerase | D-glucose ⇌ D-Fructose | cytosol | 5.3.1.5 | HMPREF9395_RS00800 or WP_004192530.1 | -
HEX7: Hexokinase (D-Fructose:ATP) | ATP + D-Fructose → ADP + D-Fructose 6-phosphate + H+ | cytosol | 2.7.1.1, 2.7.1.4 | - | -
KHK: Ketohexokinase | ATP + D-Fructose → ADP + D-Fructose 1-phosphate + H+ | cytosol | 2.7.1.3 | HMPREF9395_RS04815 | -
FBA2: D-Fructose 1-Phosphate D-Glyceraldehyde-3-Phosphate-Lyase | D-Fructose 1-phosphate ⇌ Dihydroxyacetone phosphate + D-Glyceraldehyde | cytosol | 4.1.2.13 | HMPREF9395_RS01905 | -
TRIOK: Triokinase | ATP + D-Glyceraldehyde → ADP + Glyceraldehyde 3-phosphate + H+ | cytosol | 2.7.1.28 | DQM63_RS04335 [WP_002900630.1] or HMPREF9395_RS08410 or HMPREF9395_RS04140 | -